One subsystem of Path2Models BMID000000142725, a genome-scale metabolic model of Haloferax mediterranei (strain ATCC 33500 / DSM 1411 / JCM 8866 / NBRC 14739 / NCIMB 2177 / R-4): 5 reactions and 11 genes.
The model assigns no subsystems; reactions are grouped by the KEGG pathway of their KEGG reaction, so a group may be only a fragment of its pathway. Arrows are two-way because the pipeline did not curate directions.

1. Acetyl-CoA:acetyl-CoA C-acetyltransferase, EC 2.3.1.16, 2.3.1.9
   CoA + acetoacetyl-CoA(4-) <-> 2 acetyl-CoA(4-)  (intracellular)
   Genes: HFX_RS03900 [HFX_0804] or HFX_RS04985 [HFX_1023] or HFX_RS16840 [HFX_6004] or HFX_RS17055 [HFX_6051] or HFX_RS18410 [HFX_6358]
   KEGG R00238

2. Glutaryl-CoA:(acceptor) 2,3-oxidoreductase (decarboxylating), EC 1.3.8.6, 1.3.99.7
   CO(2) + crotonoyl-CoA(4-) + a reduced electron-transfer flavoprotein <-> Electron-transferring flavoprotein + glutaryl-CoA(5-)  (intracellular)
   Genes: HFX_RS01045 [HFX_0211]
   KEGG R02488

3. L-lysine,NADPH:oxygen oxidoreductase (6-hydroxylating), EC 1.14.13.59
   H2O + N(6)-hydroxy-L-lysine zwitterion + NADP(+) <-> dioxygen + NADPH + L-lysinium(1+)  (intracellular)
   Genes: HFX_RS15645 [HFX_5041]
   KEGG R00448

4. (S)-3-Hydroxybutanoyl-CoA:NAD+ oxidoreductase, EC 1.1.1.157, 1.1.1.211, 1.1.1.35
   H(+) + NADH(2-) + acetoacetyl-CoA(4-) <-> (S)-3-hydroxybutanoyl-CoA(4-) + NAD(+)  (intracellular)
   Genes: HFX_RS07385 [HFX_1509] or HFX_RS18395 [HFX_6355] or HFX_RS09400 [HFX_2830] or HFX_RS14950 [HFX_4016]
   KEGG R01975

5. (S)-3-Hydroxybutanoyl-CoA hydro-lyase, EC 4.2.1.-, 4.2.1.116, 4.2.1.17, 4.2.1.55
   H2O + crotonoyl-CoA(4-) <-> (S)-3-hydroxybutanoyl-CoA(4-)  (intracellular)
   Genes: HFX_RS09400 [HFX_2830] or HFX_RS14950 [HFX_4016]
   KEGG R03026

Genes: HFX_RS03900, HFX_RS04985, HFX_RS16840, HFX_RS17055, HFX_RS18410, HFX_RS01045, HFX_RS15645, HFX_RS07385, HFX_RS18395, HFX_RS09400, HFX_RS14950

Subsystem: Lysine degradation